AGORA2 Salmonella enterica subsp enterica serovar Agona str 52 F 08: NAD metabolism
Organism: Salmonella enterica subsp enterica serovar Agona str 52 F 08
20 reactions and 30 genes.

1. L-aspartate oxidase, EC 1.4.3.16
   L-aspartate + H2O + O2 -> Hydrogen peroxide + Ammonium + Oxaloacetate  (cytosol)
   Genes: SA52_RS12585 or WP_000989185.1

2. L-aspartate oxidase, EC 1.4.3.16
   L-aspartate + Fumarate -> H+ + Iminoaspartate + Succinate  (cytosol)

3. quinolinate synthase, EC 4.1.99.-
   Dihydroxyacetone phosphate + Iminoaspartate -> 2 H2O + phosphate + quinolinate(2-)  (cytosol)
   Genes: 1265655.3.283.peg

4. Nicotinate-Nucleotide Diphosphorylase (Carboxylating), EC 2.4.2.19
   2 H+ + 5-Phospho-alpha-D-ribose 1-diphosphate + quinolinate(2-) -> CO2 + Nicotinate D-ribonucleotide + Diphosphate  (cytosol)
   Genes: 1265655.3.2579.peg

5. Nicotinate-Nucleotide Adenylyltransferase, EC 2.7.7.1, 2.7.7.18
   ATP + H+ + Nicotinate D-ribonucleotide -> Deamino-NAD+ + Diphosphate  (cytosol)
   Genes: 1265655.3.620_4.peg

6. NAD synthase (nh3), EC 6.3.1.5, 6.3.5.1
   ATP + Deamino-NAD+ + Ammonium -> AMP + H+ + NAD+ + Diphosphate  (cytosol)
   Genes: 1265655.3.3016.peg

7. NAD Synthase (Glutamine-Hydrolysing), EC 6.3.5.1
   ATP + Deamino-NAD+ + L-glutamine + H2O -> AMP + L-glutamate + H+ + NAD+ + Diphosphate  (cytosol)
   Genes: WP_000970051.1

8. Nicotinate-nucleotide dimethylbenzimidazole phosphoribosyltransferase, EC 2.4.2.21
   5,6-Dimethylbenzimidazole + Nicotinate D-ribonucleotide -> N1-(5-Phospho-alpha-D-ribosyl)-5,6-dimethylbenzimidazole + H+ + Nicotinate  (cytosol)
   Genes: SA52_RS21480 or WP_001193986.1

9. NAPRTase, EC 2.4.2.11
   H+ + Nicotinate + 5-Phospho-alpha-D-ribose 1-diphosphate -> Nicotinate D-ribonucleotide + Diphosphate  (cytosol)
   Genes: SA52_RS19915 or WP_000191407.1

10. Nicotinate D-Ribonucleotide Phosphohydrolase, EC 3.1.3.-, 3.1.3.5
   H2O + Nicotinate D-ribonucleotide -> Nicotinate D-ribonucleoside + phosphate  (cytosol)
   Genes: SA52_RS23570 or SA52_RS08880 or SA52_RS25525

11. nucleotide phosphatase, EC 2.4.2.1
   H+ + Nicotinate + alpha-D-Ribose 1-phosphate <-> Nicotinate D-ribonucleoside + phosphate  (cytosol)
   Genes: SA52_RS25830 or (WP_000224864.1 or WP_001119748.1)

12. L-aspartate oxidase, EC 1.4.3.16
   L-aspartate + O2 -> Hydrogen peroxide + H+ + Iminoaspartate  (cytosol)
   Genes: 1265655.3.1299.peg

13. NAD Kinase, EC 2.7.1.23
   ATP + NAD+ -> ADP + H+ + NADP+  (cytosol)
   Genes: SA52_RS18065

14. NAD kinase (dTTP), EC 2.7.1.23
   dTTP + NAD+ -> dTDP + H+ + NADP+  (cytosol)
   Genes: SA52_RS18065

15. NADP phosphatase, EC 3.1.3.-, 3.1.3.1, 3.1.3.2
   H2O + NADP+ -> NAD+ + phosphate  (cytosol)
   Genes: WP_000830109.1

16. nicotinamide-nucleotide adenylyltransferase, EC 2.7.7.1, 2.7.7.18
   ATP + H+ + NMN -> NAD+ + Diphosphate  (cytosol)
   Genes: SA52_RS25785 or SA52_RS09575

17. NMN phosphatase, EC 3.1.3.2
   ADP + H+ + NMN -> ATP + N-Ribosylnicotinamide  (cytosol)
   Genes: SA52_RS25785 or SA52_RS25470

18. Purine-Nucleoside Phosphorylase, EC 2.4.2.-, 2.4.2.1
   phosphate + N-Ribosylnicotinamide <-> H+ + Nicotinamide + alpha-D-Ribose 1-phosphate  (cytosol)
   Genes: SA52_RS25830 or SA52_RS24180 or (WP_000224864.1 or WP_001119748.1)

19. nicotinamidase, EC 3.5.1.19
   H2O + Nicotinamide -> Nicotinate + Ammonium  (cytosol)
   Genes: SA52_RS20420

20. NAD(P) transhydrogenase (B-specific), EC 1.6.1.1
   NAD+ + NADPH <-> NADH + NADP+  (cytosol)
   Genes: (WP_001120791.1 or SA52_RS23500) or SA52_RS12820 or (WP_006523132.1 or SA52_RS12815)